Lactobacillus_SEED_model (zimmmermann-kogadeeva-group/GEMsembler): Drug metabolism - cytochrome P450
Organism: an organism or community that the file does not name
3 reactions and 5 genes.
The model file names no subsystems; reactions are grouped by the subsystem or pathway that their identifiers have in BiGG, VMH, KEGG or MetaCyc, so a group may be only a fragment of its pathway.

- NAD + 4-Hydroxy-5-phenyltetrahydro-1,3-oxazin-2-one <-> NADH + H+ + 5-Phenyl-1,3-oxazinane-2,4-dione in the cytosol_0. 4-hydroxy-5-phenyltetrahydro-1,3-oxazin-2-one:NAD+ oxidoreductase (EC 1.1.1.1), encoded by WP_011101497.1 or WP_003642307.1 or WP_003642147.1 or WP_003643605.1 or WP_011100965.1.
- NADH + H+ + Aldophosphamide <-> NAD + Alcophosphamide in the cytosol_0. alcophosphamide:NAD+ oxidoreductase (EC 1.1.1.1), encoded by WP_011101497.1 or WP_003642307.1 or WP_011100965.1 or WP_003643605.1 or WP_003642147.1.
- NAD + 2-Phenyl-1,3-propanediol monocarbamate <-> NADH + H+ + 3-Carbamoyl-2-phenylpropionaldehyde in the cytosol_0. 2-phenyl-1,3-propanediol monocarbamate:NAD+ oxidoreductase (EC 1.1.1.1), encoded by WP_011101497.1 or WP_003642307.1 or WP_003642147.1 or WP_011100965.1 or WP_003643605.1.

Genes: WP_011101497.1, WP_003642307.1, WP_003642147.1, WP_003643605.1, WP_011100965.1